Fatty Acid Metabolism in an organism or community that the file does not name
Subsystem of NP_bin_27_pep (JianfengLiu1/Biohydrogen_GEMs_iMeta), a genome-scale metabolic model of an organism or community that the file does not name. It holds 5 reactions.
The model file names no subsystems; reactions are grouped by the subsystem or pathway that their identifiers have in BiGG, VMH, KEGG or MetaCyc, so a group may be only a fragment of its pathway.

- H+ + NADPH + O2 + Stearoyl-CoA (n-C18:0CoA) → 2 H2O + NADP+ + Octadecenoyl-CoA (n-C18:1CoA) in the cytosol. Stearoyl CoA desaturase  n C180CoA   n C181CoA (EC 1.14.19.1), no gene assigned. MetaNetX MNXR97240.
- CoA + FAD + NAD+ + Octanoyl-CoA (n-C8:0CoA) + 2 H+ → Acetyl-CoA + FADH2 + Hexacosanoyl-CoA + NADH in the cytosol. FAD_11, no gene assigned.
- CoA + FAD + Hexacosanoyl-CoA + NAD+ → Acetyl-CoA + Butanoyl-CoA + FADH2 + NADH + 2 H+ in the cytosol. FAD_12, no gene assigned.
- Butanoyl-CoA + CoA + FAD + 3 H2O + NAD+ → 2 Acetyl-CoA + FADH2 + 3 H+ + NADH in the cytosol. FAD_13, no gene assigned.
- 4 H+ + Hexadecanoate (n-C16:0) + Malonyl CoA + 3 NADPH + O2 → CO2 + CoA + 3 H2O + 3 NADP+ + Octadecenoate (n-C18:1) in the cytosol. Fatty acid synthase  n C181, no gene assigned. MetaNetX MNXR99406.